One subsystem of iML1515 (ecModels, model), a genome-scale metabolic model of Escherichia coli str. K-12 substr. MG1655: 246 reactions and 24 genes (part 2 of 2).

- H2O + Phosphatidylethanolamine (dihexadecanoyl, n-C16:0) → Hexadecanoate (n-C16:0) + H+ + 2-Acyl-sn-glycero-3-phosphoethanolamine (n-C16:0) in the periplasm. Phospholipase A1 (phosphatidylethanolamine, n-C16:0) (periplasm) (EC 3.1.1.32), encoded by pldA [b3821].
- H2O + Phosphatidylethanolamine (dihexadec-9enoyl, n-C16:1) → H+ + 2-Acyl-sn-glycero-3-phosphoethanolamine (n-C16:1) + Hexadecenoate (n-C16:1) in the periplasm. Phospholipase A1 (phosphatidylethanolamine, n-C16:1) (periplasm), encoded by pldA [b3821].
- H2O + Phosphatidylethanolamine (didodecanoyl, n-C12:0) → H+ + Dodecanoate (n-C12:0) + 2-Acyl-sn-glycero-3-phosphoethanolamine (n-C12:0) in the periplasm. Phospholipase A1 (phosphatidylethanolamine, n-C12:0) (periplasm), encoded by pldA [b3821].
- H2O + Phosphatidylethanolamine (dioctadec-11-enoyl, n-C18:1) → Octadecenoate (n-C18:1) + H+ + 2-Acyl-sn-glycero-3-phosphoethanolamine (n-C18:1) in the periplasm. Phospholipase A1 (phosphatidylethanolamine, n-C18:1) (periplasm), encoded by pldA [b3821].
- H2O + Phosphatidylglycerophosphate (ditetradecanoyl, n-C14:0) → Phosphatidylglycerol (ditetradecanoyl, n-C14:0) + Phosphate in the periplasm. Phosphatidylglycerol phosphate phosphatase (periplasm, n-C14:0), encoded by pgpA [b0418] or pgpB [b1278].
- H2O + Phosphatidylglycerol (ditetradecanoyl, n-C14:0) → H+ + Tetradecanoate (n-C14:0) + 2-Acyl-sn-glycero-3-phosphoglycerol (n-C14:0) in the periplasm. Phospholipase A1 (phosphatidylglycerol, n-C14:0) (periplasm), encoded by pldA [b3821].
- H2O + Phosphatidylglycerol (ditetradecanoyl, n-C14:0) → H+ + Tetradecanoate (n-C14:0) + 1-Acyl-sn-glycero-3-phosphoglycerol (n-C14:0) in the periplasm. Phospholipase A2 (phosphatidylglycerol, n-C14:0) (periplasm), encoded by pldA [b3821].
- H2O + 1-Acyl-sn-glycero-3-phosphoglycerol (n-C14:0) → H+ + Tetradecanoate (n-C14:0) + Glycerophosphoglycerol in the periplasm. Lysophospholipase L1 (2-acylglycerophosphoglycerol, n-C14:0) (periplasm), encoded by tesA [b0494].
- H2O + Glycerophosphoglycerol → H+ + Glycerol + Glycerol 3-phosphate in the periplasm. Glycerophosphodiester phosphodiesterase (Glycerophosphoglycerol) (EC 3.1.4.46), encoded by glpQ [b2239].
- 2 Phosphatidylglycerol (dioctadecanoyl, n-C18:0) ⇌ Glycerol + Cardiolipin (tetraoctadecanoyl, n-C18:0) in the periplasm. Cardiolipin synthase (periplasmic, n-C18:0), encoded by clsA [b1249] or clsB [b0789].
- H2O + Cardiolipin (tetraoctadecanoyl, n-C18:0) → H+ + Phosphatidylglycerol (dioctadecanoyl, n-C18:0) + 1,2-dioctadecanoyl-sn-glycerol 3-phosphate in the periplasm. Cardiolipin hydrolase (periplasm, n-C18:0), no gene assigned.
- H2O + 1,2-dioctadecanoyl-sn-glycerol 3-phosphate → 1,2-Diacyl-sn-glycerol (dioctadecanoyl, n-C18:0) + Phosphate in the periplasm. Phosphatidate phosphatase (periplasmic, n-C18:0), encoded by pgpB [b1278].
- H2O + 1,2-dioctadecanoyl-sn-glycerol 3-phosphate → 1-octadecanoyl-sn-glycerol 3-phosphate + H+ + Octadecanoate (n-C18:0) in the periplasm. Phospholipase A2 (phosphatidate, n-C18:0) (periplasm) (EC 3.1.1.4), encoded by pldA [b3821].
- 1-octadecanoyl-sn-glycerol 3-phosphate + H2O → H+ + Octadecanoate (n-C18:0) + Glycerol 3-phosphate in the periplasm. Lysophospholipase L1 (2-acylglycerophosphotidate, n-C18:0) (periplasm) (EC 3.1.1.5), encoded by tesA [b0494].
- H2O + 1,2-dioctadecanoyl-sn-glycerol 3-phosphate → Octadecanoate (n-C18:0) + 2-octadecanoyl-sn-glycerol 3-phosphate in the periplasm. Phospholipase A1 (phosphatidate, n-C18:0) (periplasm) (EC 3.1.1.32), encoded by pldA [b3821].
- H2O + Phosphatidylglycerol (dioctadecanoyl, n-C18:0) → H+ + 2-Acyl-sn-glycero-3-phosphoglycerol (n-C18:0) + Octadecanoate (n-C18:0) in the periplasm. Phospholipase A1 (phosphatidylglycerol, n-C18:0) (periplasm), encoded by pldA [b3821].
- H2O + Phosphatidylglycerol (dioctadecanoyl, n-C18:0) → H+ + Octadecanoate (n-C18:0) + 1-Acyl-sn-glycero-3-phosphoglycerol (n-C18:0) in the periplasm. Phospholipase A2 (phosphatidylglycerol, n-C18:0) (periplasm), encoded by pldA [b3821].
- H2O + 1-Acyl-sn-glycero-3-phosphoglycerol (n-C18:0) → H+ + Octadecanoate (n-C18:0) + Glycerophosphoglycerol in the periplasm. Lysophospholipase L1 (2-acylglycerophosphoglycerol, n-C18:0) (periplasm), encoded by tesA [b0494].
- 2 Phosphatidylglycerol (dioctadec-11-enoyl, n-C18:1) ⇌ Glycerol + Cardiolipin (tetraoctadec-11-enoyl, n-C18:1) in the periplasm. Cardiolipin synthase (periplasmic, n-C18:1), encoded by clsA [b1249] or clsB [b0789].
- H2O + Cardiolipin (tetraoctadec-11-enoyl, n-C18:1) → H+ + Phosphatidylglycerol (dioctadec-11-enoyl, n-C18:1) + 1,2-dioctadec-11-enoyl-sn-glycerol 3-phosphate in the periplasm. Cardiolipin hydrolase (periplasm, n-C18:1), no gene assigned.
- H2O + 1,2-dioctadec-11-enoyl-sn-glycerol 3-phosphate → Octadecenoate (n-C18:1) + 2-octadec-11-enoyl-sn-glycerol 3-phosphate in the periplasm. Phospholipase A1 (phosphatidate, n-C18:1) (periplasm), encoded by pldA [b3821].
- H2O + 1,2-dioctadec-11-enoyl-sn-glycerol 3-phosphate → Octadecenoate (n-C18:1) + H+ + 1-octadec-11-enoyl-sn-glycerol 3-phosphate in the periplasm. Phospholipase A2 (phosphatidate, n-C18:1) (periplasm), encoded by pldA [b3821].
- H2O + 1-octadec-11-enoyl-sn-glycerol 3-phosphate → Octadecenoate (n-C18:1) + H+ + Glycerol 3-phosphate in the periplasm. Lysophospholipase L1 (2-acylglycerophosphotidate, n-C18:1) (periplasm), encoded by tesA [b0494].
- H2O + 1,2-dioctadec-11-enoyl-sn-glycerol 3-phosphate → 1,2-Diacyl-sn-glycerol (dioctadec-11-enoyl, n-C18:1) + Phosphate in the periplasm. Phosphatidate phosphatase (periplasmic, n-C18:1), encoded by pgpB [b1278].
- H2O + Phosphatidylglycerol (dioctadec-11-enoyl, n-C18:1) → 2-Acyl-sn-glycero-3-phosphoglycerol (n-C18:1) + Octadecenoate (n-C18:1) + H+ in the periplasm. Phospholipase A1 (phosphatidylglycerol, n-C18:1) (periplasm), encoded by pldA [b3821].
- H2O + Phosphatidylglycerol (dioctadec-11-enoyl, n-C18:1) → Octadecenoate (n-C18:1) + 1-Acyl-sn-glycero-3-phosphoglycerol (n-C18:1) + H+ in the periplasm. Phospholipase A2 (phosphatidylglycerol, n-C18:1) (periplasm), encoded by pldA [b3821].
- H2O + 1-Acyl-sn-glycero-3-phosphoglycerol (n-C18:1) → Octadecenoate (n-C18:1) + H+ + Glycerophosphoglycerol in the periplasm. Lysophospholipase L1 (2-acylglycerophosphoglycerol, n-C18:1) (periplasm), encoded by tesA [b0494].
- 2 Phosphatidylglycerol (didodecanoyl, n-C12:0) ⇌ Cardiolipin (tetradodecanoyl, n-C12:0) + Glycerol in the periplasm. Cardiolipin synthase (periplasmic, n-C12:0), encoded by clsB [b0789] or clsA [b1249].
- Cardiolipin (tetradodecanoyl, n-C12:0) + H2O → H+ + 1,2-didodecanoyl-sn-glycerol 3-phosphate + Phosphatidylglycerol (didodecanoyl, n-C12:0) in the periplasm. Cardiolipin hydrolase (periplasm, n-C12:0), no gene assigned.
- H2O + 1,2-didodecanoyl-sn-glycerol 3-phosphate → 1,2-Diacyl-sn-glycerol (didodecanoyl, n-C12:0) + Phosphate in the periplasm. Phosphatidate phosphatase (periplasmic, n-C12:0), encoded by pgpB [b1278].
- H2O + 1,2-didodecanoyl-sn-glycerol 3-phosphate → 1-dodecanoyl-sn-glycerol 3-phosphate + H+ + Dodecanoate (n-C12:0) in the periplasm. Phospholipase A2 (phosphatidate, n-C12:0) (periplasm) (EC 3.1.1.4), encoded by pldA [b3821].
- 1-dodecanoyl-sn-glycerol 3-phosphate + H2O → H+ + Dodecanoate (n-C12:0) + Glycerol 3-phosphate in the periplasm. Lysophospholipase L1 (2-acylglycerophosphotidate, n-C12:0) (periplasm) (EC 3.1.1.5), encoded by tesA [b0494].
- H2O + 1,2-didodecanoyl-sn-glycerol 3-phosphate → Dodecanoate (n-C12:0) + 2-dodecanoyl-sn-glycerol 3-phosphate in the periplasm. Phospholipase A1 (phosphatidate, n-C12:0) (periplasm) (EC 3.1.1.32), encoded by pldA [b3821].
- H2O + Phosphatidylglycerol (didodecanoyl, n-C12:0) → H+ + 2-Acyl-sn-glycero-3-phosphoglycerol (n-C12:0) + Dodecanoate (n-C12:0) in the periplasm. Phospholipase A1 (phosphatidylglycerol, n-C12:0) (periplasm), encoded by pldA [b3821].
- H2O + Phosphatidylglycerol (didodecanoyl, n-C12:0) → H+ + Dodecanoate (n-C12:0) + 1-Acyl-sn-glycero-3-phosphoglycerol (n-C12:0) in the periplasm. Phospholipase A2 (phosphatidylglycerol, n-C12:0) (periplasm), encoded by pldA [b3821].
- H2O + 1-Acyl-sn-glycero-3-phosphoglycerol (n-C12:0) → H+ + Glycerophosphoglycerol + Dodecanoate (n-C12:0) in the periplasm. Lysophospholipase L1 (2-acylglycerophosphoglycerol, n-C12:0) (periplasm), encoded by tesA [b0494].
- 2 Phosphatidylglycerol (dihexadecanoyl, n-C16:0) ⇌ Glycerol + Cardiolipin (tetrahexadecanoyl, n-C16:0) in the periplasm. Cardiolipin synthase (periplasmic, n-C16:0), encoded by clsB [b0789] or clsA [b1249].
- H2O + Cardiolipin (tetrahexadecanoyl, n-C16:0) → H+ + Phosphatidylglycerol (dihexadecanoyl, n-C16:0) + 1,2-dihexadecanoyl-sn-glycerol 3-phosphate in the periplasm. Cardiolipin hydrolase (periplasm, n-C16:0), no gene assigned.
- H2O + 1,2-dihexadecanoyl-sn-glycerol 3-phosphate → Phosphate + 1,2-Diacyl-sn-glycerol (dihexadecanoyl, n-C16:0) in the periplasm. Phosphatidate phosphatase (periplasmic, n-C16:0) (EC 3.1.3.4), encoded by pgpB [b1278].
- H2O + 1,2-dihexadecanoyl-sn-glycerol 3-phosphate → Hexadecanoate (n-C16:0) + H+ + 1-hexadecanoyl-sn-glycerol 3-phosphate in the periplasm. Phospholipase A2 (phosphatidate, n-C16:0) (periplasm) (EC 3.1.1.4), encoded by pldA [b3821].
- H2O + 1-hexadecanoyl-sn-glycerol 3-phosphate → Hexadecanoate (n-C16:0) + H+ + Glycerol 3-phosphate in the periplasm. Lysophospholipase L1 (2-acylglycerophosphotidate, n-C16:0) (periplasm) (EC 3.1.1.5), encoded by tesA [b0494].
- H2O + 1,2-dihexadecanoyl-sn-glycerol 3-phosphate → Hexadecanoate (n-C16:0) + 2-hexadecanoyl-sn-glycerol 3-phosphate in the periplasm. Phospholipase A1 (phosphatidate, n-C16:0) (periplasm) (EC 3.1.1.32), encoded by pldA [b3821].
- H2O + Phosphatidylglycerol (dihexadecanoyl, n-C16:0) → Hexadecanoate (n-C16:0) + H+ + 1-Acyl-sn-glycero-3-phosphoglycerol (n-C16:0) in the periplasm. Phospholipase A2 (phosphatidylglycerol, n-C16:0) (periplasm), encoded by pldA [b3821].
- H2O + 1-Acyl-sn-glycero-3-phosphoglycerol (n-C16:0) → Hexadecanoate (n-C16:0) + H+ + Glycerophosphoglycerol in the periplasm. Lysophospholipase L1 (2-acylglycerophosphoglycerol, n-C16:0) (periplasm), encoded by tesA [b0494].
- H2O + Phosphatidylglycerol (dihexadecanoyl, n-C16:0) → Hexadecanoate (n-C16:0) + H+ + 2-Acyl-sn-glycero-3-phosphoglycerol (n-C16:0) in the periplasm. Phospholipase A1 (phosphatidylglycerol, n-C16:0) (periplasm), encoded by pldA [b3821].
- 2 Phosphatidylglycerol (dihexadec-9-enoyl, n-C16:1) ⇌ Cardiolipin (tetrahexadec-9-enoyl, n-C16:1) + Glycerol in the periplasm. Cardiolipin synthase (periplasmic, n-C16:1), encoded by clsA [b1249] or clsB [b0789].
- Cardiolipin (tetrahexadec-9-enoyl, n-C16:1) + H2O → H+ + 1,2-dihexadec-9-enoyl-sn-glycerol 3-phosphate + Phosphatidylglycerol (dihexadec-9-enoyl, n-C16:1) in the periplasm. Cardiolipin hydrolase (periplasm, n-C16:1), no gene assigned.
- H2O + 1,2-dihexadec-9-enoyl-sn-glycerol 3-phosphate → 1,2-Diacyl-sn-glycerol (dihexadec-9-enoyl, n-C16:1) + Phosphate in the periplasm. Phosphatidate phosphatase (periplasmic, n-C16:1), encoded by pgpB [b1278].
- H2O + 1,2-dihexadec-9-enoyl-sn-glycerol 3-phosphate → H+ + 1-hexadec-9-enoyl-sn-glycerol 3-phosphate + Hexadecenoate (n-C16:1) in the periplasm. Phospholipase A2 (phosphatidate, n-C16:1) (periplasm), encoded by pldA [b3821].
- H2O + 1-hexadec-9-enoyl-sn-glycerol 3-phosphate → H+ + Glycerol 3-phosphate + Hexadecenoate (n-C16:1) in the periplasm. Lysophospholipase L1 (2-acylglycerophosphotidate, n-C16:1) (periplasm), encoded by tesA [b0494].
- H2O + 1,2-dihexadec-9-enoyl-sn-glycerol 3-phosphate → 2-hexadec-9-enoyl-sn-glycerol 3-phosphate + Hexadecenoate (n-C16:1) in the periplasm. Phospholipase A1 (phosphatidate, n-C16:1) (periplasm), encoded by pldA [b3821].
- H2O + Phosphatidylglycerol (dihexadec-9-enoyl, n-C16:1) → H+ + 2-Acyl-sn-glycero-3-phosphoglycerol (n-C16:1) + Hexadecenoate (n-C16:1) in the periplasm. Phospholipase A1 (phosphatidylglycerol, n-C16:1) (periplasm), encoded by pldA [b3821].
- H2O + Phosphatidylglycerol (dihexadec-9-enoyl, n-C16:1) → H+ + 1-Acyl-sn-glycero-3-phosphoglycerol (n-C16:1) + Hexadecenoate (n-C16:1) in the periplasm. Phospholipase A2 (phosphatidylglycerol, n-C16:1) (periplasm), encoded by pldA [b3821].
- H2O + 1-Acyl-sn-glycero-3-phosphoglycerol (n-C16:1) → H+ + Glycerophosphoglycerol + Hexadecenoate (n-C16:1) in the periplasm. Lysophospholipase L1 (2-acylglycerophosphoglycerol, n-C16:1) (periplasm), encoded by tesA [b0494].
- 2 Phosphatidylglycerol (ditetradecanoyl, n-C14:0) ⇌ Cardiolipin (tetratetradecanoyl, n-C14:0) + Glycerol in the periplasm. Cardiolipin synthase (periplasmic, n-C14:0), encoded by clsA [b1249] or clsB [b0789].
- H2O + Cardiolipin (tetratetradecanoyl, n-C14:0) → H+ + Phosphatidylglycerol (ditetradecanoyl, n-C14:0) + 1,2-ditetradecanoyl-sn-glycerol 3-phosphate in the periplasm. Cardiolipin hydrolase (periplasm, n-C14:0), no gene assigned.
- H2O + 1,2-ditetradecanoyl-sn-glycerol 3-phosphate → 1,2-Diacyl-sn-glycerol (ditetradecanoyl, n-C14:0) + Phosphate in the periplasm. Phosphatidate phosphatase (periplasmic, n-C14:0), encoded by pgpB [b1278].
- H2O + 1,2-ditetradecanoyl-sn-glycerol 3-phosphate → H+ + Tetradecanoate (n-C14:0) + 1-tetradecanoyl-sn-glycerol 3-phosphate in the periplasm. Phospholipase A2 (phosphatidate, n-C14:0) (periplasm) (EC 3.1.1.4), encoded by pldA [b3821].
- H2O + 1-tetradecanoyl-sn-glycerol 3-phosphate → H+ + Tetradecanoate (n-C14:0) + Glycerol 3-phosphate in the periplasm. Lysophospholipase L1 (2-acylglycerophosphotidate, n-C14:0) (periplasm) (EC 3.1.1.5), encoded by tesA [b0494].
- H2O + 1,2-ditetradecanoyl-sn-glycerol 3-phosphate → 2-tetradecanoyl-sn-glycerol 3-phosphate + Tetradecanoate (n-C14:0) in the periplasm. Phospholipase A1 (phosphatidate, n-C14:0) (periplasm) (EC 3.1.1.32), encoded by pldA [b3821].
- 2 Phosphatidylglycerol (ditetradec-7-enoyl, n-C14:1) ⇌ Cardiolipin (tetratetradec-7-enoyl, n-C14:1) + Glycerol in the periplasm. Cardiolipin synthase (periplasmic, n-C14:1), encoded by clsA [b1249] or clsB [b0789].
- H2O + Cardiolipin (tetratetradec-7-enoyl, n-C14:1) → H+ + Phosphatidylglycerol (ditetradec-7-enoyl, n-C14:1) + 1,2-ditetradec-7-enoyl-sn-glycerol 3-phosphate in the periplasm. Cardiolipin hydrolase (periplasm, n-C14:1), no gene assigned.
- H2O + 1,2-ditetradec-7-enoyl-sn-glycerol 3-phosphate → 1,2-Diacyl-sn-glycerol (ditetradec-7-enoyl, n-C14:1) + Phosphate in the periplasm. Phosphatidate phosphatase (periplasmic, n-C14:1), encoded by pgpB [b1278].
- H2O + 1,2-ditetradec-7-enoyl-sn-glycerol 3-phosphate → H+ + Tetradecenoate (n-C14:1) + 1-tetradec-7-enoyl-sn-glycerol 3-phosphate in the periplasm. Phospholipase A2 (phosphatidate, n-C14:1) (periplasm) (EC 3.1.1.4), encoded by pldA [b3821].
- H2O + 1-tetradec-7-enoyl-sn-glycerol 3-phosphate → H+ + Tetradecenoate (n-C14:1) + Glycerol 3-phosphate in the periplasm. Lysophospholipase L1 (2-acylglycerophosphotidate, n-C14:1) (periplasm) (EC 3.1.1.5), encoded by tesA [b0494].
- H2O + 1,2-ditetradec-7-enoyl-sn-glycerol 3-phosphate → 2-tetradec-7-enoyl-sn-glycerol 3-phosphate + Tetradecenoate (n-C14:1) in the periplasm. Phospholipase A1 (phosphatidate, n-C14:1) (periplasm) (EC 3.1.1.32), encoded by pldA [b3821].
- H2O + Phosphatidylglycerol (ditetradec-7-enoyl, n-C14:1) → H+ + Tetradecenoate (n-C14:1) + 2-Acyl-sn-glycero-3-phosphoglycerol (n-C14:1) in the periplasm. Phospholipase A1 (phosphatidylglycerol, n-C14:1) (periplasm), encoded by pldA [b3821].
- H2O + Phosphatidylglycerol (ditetradec-7-enoyl, n-C14:1) → H+ + Tetradecenoate (n-C14:1) + 1-Acyl-sn-glycero-3-phosphoglycerol (n-C14:1) in the periplasm. Phospholipase A2 (phosphatidylglycerol, n-C14:1) (periplasm), encoded by pldA [b3821].
- H2O + 1-Acyl-sn-glycero-3-phosphoglycerol (n-C14:1) → H+ + Tetradecenoate (n-C14:1) + Glycerophosphoglycerol in the periplasm. Lysophospholipase L1 (2-acylglycerophosphoglycerol, n-C14:1) (periplasm), encoded by tesA [b0494].
- H2O + Phosphatidylglycerophosphate (ditetradec-7-enoyl, n-C14:1) → Phosphatidylglycerol (ditetradec-7-enoyl, n-C14:1) + Phosphate in the periplasm. Phosphatidylglycerol phosphate phosphatase (periplasm, n-C14:1), encoded by pgpA [b0418] or pgpB [b1278].
- H2O + Phosphatidylglycerophosphate (dihexadecanoyl, n-C16:0) → Phosphatidylglycerol (dihexadecanoyl, n-C16:0) + Phosphate in the periplasm. Phosphatidylglycerol phosphate phosphatase (periplasm, n-C16:0) (EC 3.1.3.27), encoded by pgpA [b0418] or pgpB [b1278].
- H2O + Phosphatidylglycerophosphate (dioctadecanoyl, n-C18:0) → Phosphatidylglycerol (dioctadecanoyl, n-C18:0) + Phosphate in the periplasm. Phosphatidylglycerol phosphate phosphatase (periplasm, n-C18:0) (EC 3.1.3.27), encoded by pgpA [b0418] or pgpB [b1278].
- H2O + Phosphatidylethanolamine (dioctadecanoyl, n-C18:0) → H+ + Octadecanoate (n-C18:0) + 2-Acyl-sn-glycero-3-phosphoethanolamine (n-C18:0) in the periplasm. Phospholipase A1 (phosphatidylethanolamine, n-C18:0) (periplasm) (EC 3.1.1.32), encoded by pldA [b3821].
- Glycerophosphoserine + H2O → H+ + Glycerol 3-phosphate + L-Serine in the cytosol. Glycerophosphodiester phosphodiesterase (Glycerophosphoserine) (EC 3.1.4.46), encoded by ugpQ [b3449].
- 2-tetradec-7-enoyl-sn-glycerol 3-phosphate + H2O → 2 H+ + Glycerol 3-phosphate + Tetradecenoate (n-C14:1) in the cytosol. Lysophospholipase L2 (2-acylglycerophosphotidate, n-C14:1) (EC 3.1.1.5), encoded by pldB [b3825].
- Phosphatidylethanolamine (ditetradecanoyl, n-C14:0) + H2O → H+ + Tetradecanoate (n-C14:0) + 1-Acyl-sn-glycero-3-phosphoethanolamine (n-C14:0) in the periplasm. Phospholipase A2 (phosphatidylethanolamine, n-C14:0) (periplasm), encoded by pldA [b3821].
- H2O + 1-Acyl-sn-glycero-3-phosphoethanolamine (n-C14:0) → H+ + Sn-Glycero-3-phosphoethanolamine + Tetradecanoate (n-C14:0) in the periplasm. Lysophospholipase L1 (2-acylglycerophosphoethanolamine, n-C14:0) (periplasm), encoded by tesA [b0494].
- H2O + Sn-Glycero-3-phosphoethanolamine → H+ + Glycerol 3-phosphate + Ethanolamine in the periplasm. Glycerophosphodiester phosphodiesterase (Glycerophosphoethanolamine) (EC 3.1.4.2, 3.1.4.46), encoded by glpQ [b2239].
- H2O + Phosphatidylethanolamine (dihexadecanoyl, n-C16:0) → Hexadecanoate (n-C16:0) + H+ + 1-Acyl-sn-glycero-3-phosphoethanolamine (n-C16:0) in the periplasm. Phospholipase A2 (phosphatidylethanolamine, n-C16:0) (periplasm), encoded by pldA [b3821].
- H2O + 1-Acyl-sn-glycero-3-phosphoethanolamine (n-C16:0) → Hexadecanoate (n-C16:0) + H+ + Sn-Glycero-3-phosphoethanolamine in the periplasm. Lysophospholipase L1 (2-acylglycerophosphoethanolamine, n-C16:0) (periplasm), encoded by tesA [b0494].
- H+ + Acetol cytosol + NADH → NAD+ + (R)-Propane-1,2-diol in the cytosol. Aldose reductase (acetol), encoded by gldA [b3945].
- H2O + Phosphatidylethanolamine (ditetradec-7-enoyl, n-C14:1) → H+ + Tetradecenoate (n-C14:1) + 1-Acyl-sn-glycero-3-phosphoethanolamine (n-C14:1) in the periplasm. Phospholipase A2 (phosphatidylethanolamine, n-C14:1) (periplasm), encoded by pldA [b3821].
- H2O + 1-Acyl-sn-glycero-3-phosphoethanolamine (n-C14:1) → H+ + Sn-Glycero-3-phosphoethanolamine + Tetradecenoate (n-C14:1) in the periplasm. Lysophospholipase L1 (2-acylglycerophosphoethanolamine, n-C14:1) (periplasm), encoded by tesA [b0494].
- H2O + Phosphatidylethanolamine (dioctadec-11-enoyl, n-C18:1) → Octadecenoate (n-C18:1) + H+ + 1-Acyl-sn-glycero-3-phosphoethanolamine (n-C18:1) in the periplasm. Phospholipase A2 (phosphatidylethanolamine, n-C18:1) (periplasm), encoded by pldA [b3821].
- H2O + 1-Acyl-sn-glycero-3-phosphoethanolamine (n-C18:1) → Octadecenoate (n-C18:1) + H+ + Sn-Glycero-3-phosphoethanolamine in the periplasm. Lysophospholipase L1 (2-acylglycerophosphoethanolamine, n-C18:1) (periplasm), encoded by tesA [b0494].
- H2O + Phosphatidylglycerophosphate (didodecanoyl, n-C12:0) → Phosphatidylglycerol (didodecanoyl, n-C12:0) + Phosphate in the periplasm. Phosphatidylglycerol phosphate phosphatase (periplasm, n-C14:0) (EC 3.1.3.27), encoded by pgpA [b0418] or pgpB [b1278].
- H2O + Phosphatidylglycerophosphate (dioctadec-11-enoyl, n-C18:1) → Phosphatidylglycerol (dioctadec-11-enoyl, n-C18:1) + Phosphate in the periplasm. Phosphatidylglycerol phosphate phosphatase (periplasm, n-C18:1) (EC 3.1.3.27), encoded by pgpA [b0418] or pgpB [b1278].
- H2O + Phosphatidylethanolamine (ditetradec-7-enoyl, n-C14:1) → H+ + 2-Acyl-sn-glycero-3-phosphoethanolamine (n-C14:1) + Tetradecenoate (n-C14:1) in the periplasm. Phospholipase A1 (phosphatidylethanolamine, n-C14:1) (periplasm), encoded by pldA [b3821].
- 2-Acyl-sn-glycero-3-phosphoethanolamine (n-C16:0) + H2O → H+ + Sn-Glycero-3-phosphoethanolamine + Hexadecanoate (n-C16:0) in the cytosol. Lysophospholipase L2 (2-acylglycerophosphoethanolamine, n-C16:0) (EC 3.1.1.5), encoded by pldB [b3825].
- ATP + 2-Acyl-sn-glycero-3-phosphoethanolamine (n-C16:0) + Hexadecanoate (n-C16:0) → Diphosphate + Phosphatidylethanolamine (dihexadecanoyl, n-C16:0) + AMP in the cytosol. 2-acyl-glycerophospho-ethanolamine acyltransferase (n-C16:0) (EC 2.3.1.40), encoded by aas [b2836].
- ATP + 2-Acyl-sn-glycero-3-phosphoglycerol (n-C16:0) + Hexadecanoate (n-C16:0) → Diphosphate + Phosphatidylglycerol (dihexadecanoyl, n-C16:0) + AMP in the cytosol. 2-acyl-glycerophospho-glycerol acyltransferase (n-C16:0), encoded by aas [b2836].
- 2-Acyl-sn-glycero-3-phosphoglycerol (n-C14:0) + H2O → H+ + Glycerophosphoglycerol + Tetradecanoate (n-C14:0) in the cytosol. Lysophospholipase L2 (2-acylglycerophosphoglycerol, n-C14:0), encoded by pldB [b3825].
- 2-Acyl-sn-glycero-3-phosphoglycerol (n-C16:0) + H2O → H+ + Glycerophosphoglycerol + Hexadecanoate (n-C16:0) in the cytosol. Lysophospholipase L2 (2-acylglycerophosphoglycerol, n-C16:0), encoded by pldB [b3825].
- 2-Acyl-sn-glycero-3-phosphoglycerol (n-C12:0) + H2O → H+ + Glycerophosphoglycerol + Dodecanoate (n-C12:0) in the cytosol. Lysophospholipase L2 (2-acylglycerophosphoglycerol, n-C12:0), encoded by pldB [b3825].
- 2-Acyl-sn-glycero-3-phosphoethanolamine (n-C12:0) + ATP + Dodecanoate (n-C12:0) → Phosphatidylethanolamine (didodecanoyl, n-C12:0) + Diphosphate + AMP in the cytosol. 2-acyl-glycerophospho-ethanolamine acyltransferase (n-C12:0), encoded by aas [b2836].
- 2-Acyl-sn-glycero-3-phosphoglycerol (n-C12:0) + ATP + Dodecanoate (n-C12:0) → Phosphatidylglycerol (didodecanoyl, n-C12:0) + Diphosphate + AMP in the cytosol. 2-acyl-glycerophospho-glycerol acyltransferase (n-C12:0), encoded by aas [b2836].
- H2O + Phosphatidylglycerophosphate (dihexadec-9-enoyl, n-C16:1) → Phosphatidylglycerol (dihexadec-9-enoyl, n-C16:1) + Phosphate in the periplasm. Phosphatidylglycerol phosphate phosphatase (periplasm, n-C16:1) (EC 3.1.3.27), encoded by pgpA [b0418] or pgpB [b1278].
- 2-Acyl-sn-glycero-3-phosphoethanolamine (n-C12:0) + H2O → H+ + Sn-Glycero-3-phosphoethanolamine + Dodecanoate (n-C12:0) in the cytosol. Lysophospholipase L2 (2-acylglycerophosphoethanolamine, n-C12:0), encoded by pldB [b3825].
- H2O + Phosphatidylethanolamine (didodecanoyl, n-C12:0) → H+ + 1-Acyl-sn-glycero-3-phosphoethanolamine (n-C12:0) + Dodecanoate (n-C12:0) in the periplasm. Phospholipase A2 (phosphatidylethanolamine, n-C12:0) (periplasm), encoded by pldA [b3821].
- H2O + 1-Acyl-sn-glycero-3-phosphoethanolamine (n-C12:0) → H+ + Sn-Glycero-3-phosphoethanolamine + Dodecanoate (n-C12:0) in the periplasm. Lysophospholipase L1 (2-acylglycerophosphoethanolamine, n-C12:0) (periplasm), encoded by tesA [b0494].
- 2-tetradecanoyl-sn-glycerol 3-phosphate + H2O → 2 H+ + Glycerol 3-phosphate + Tetradecanoate (n-C14:0) in the cytosol. Lysophospholipase L2 (2-acylglycerophosphotidate, n-C14:0) (EC 3.1.1.5), encoded by pldB [b3825].
- 2-hexadecanoyl-sn-glycerol 3-phosphate + H2O → 2 H+ + Glycerol 3-phosphate + Hexadecanoate (n-C16:0) in the cytosol. Lysophospholipase L2 (2-acylglycerophosphotidate, n-C16:0) (EC 3.1.1.5), encoded by pldB [b3825].
- H2O + 2-hexadec-9-enoyl-sn-glycerol 3-phosphate → 2 H+ + Hexadecenoate (n-C16:1) + Glycerol 3-phosphate in the cytosol. Lysophospholipase L2 (2-acylglycerophosphotidate, n-C16:1), encoded by pldB [b3825].
- 2-octadecanoyl-sn-glycerol 3-phosphate + H2O → 2 H+ + Glycerol 3-phosphate + Octadecanoate (n-C18:0) in the cytosol. Lysophospholipase L2 (2-acylglycerophosphotidate, n-C18:0) (EC 3.1.1.5), encoded by pldB [b3825].
- 2-octadec-11-enoyl-sn-glycerol 3-phosphate + H2O → 2 H+ + Glycerol 3-phosphate + Octadecenoate (n-C18:1) in the cytosol. Lysophospholipase L2 (2-acylglycerophosphotidate, n-C18:1), encoded by pldB [b3825].
- 2-dodecanoyl-sn-glycerol 3-phosphate + H2O → 2 H+ + Glycerol 3-phosphate + Dodecanoate (n-C12:0) in the cytosol. Lysophospholipase L2 (2-acylglycerophosphotidate, n-C12:0) (EC 3.1.1.5), encoded by pldB [b3825].
- H2O + Phosphatidylethanolamine (dihexadec-9enoyl, n-C16:1) → H+ + 1-Acyl-sn-glycero-3-phosphoethanolamine (n-C16:1) + Hexadecenoate (n-C16:1) in the periplasm. Phospholipase A2 (phosphatidylethanolamine, n-C16:1) (periplasm), encoded by pldA [b3821].
- H2O + 1-Acyl-sn-glycero-3-phosphoethanolamine (n-C16:1) → H+ + Sn-Glycero-3-phosphoethanolamine + Hexadecenoate (n-C16:1) in the periplasm. Lysophospholipase L1 (2-acylglycerophosphoethanolamine, n-C16:1) (periplasm), encoded by tesA [b0494].
- H2O + Phosphatidylethanolamine (dioctadecanoyl, n-C18:0) → H+ + Octadecanoate (n-C18:0) + 1-Acyl-sn-glycero-3-phosphoethanolamine (n-C18:0) in the periplasm. Phospholipase A2 (phosphatidylethanolamine, n-C18:0) (periplasm), encoded by pldA [b3821].
- H2O + 1-Acyl-sn-glycero-3-phosphoethanolamine (n-C18:0) → H+ + Sn-Glycero-3-phosphoethanolamine + Octadecanoate (n-C18:0) in the periplasm. Lysophospholipase L1 (2-acylglycerophosphoethanolamine, n-C18:0) (periplasm), encoded by tesA [b0494].
- H+ + Cis-tetradec-7-enoyl-[acyl-carrier protein] (n-C14:1) + Phosphate → Tetradecanoyl-phosphate (n-C14:1) + Acyl carrier protein in the cytosol. Acyl-(acyl carrier protein):phosphate acyltransferase (C14:1), encoded by acpP [b1094] and plsX [b1090].
- Tetradecanoyl-phosphate (n-C14:1) + H2O → 2 H+ + Phosphate + Tetradecenoate (n-C14:1) in the cytosol. Acylphosphatase (C14:1), encoded by yccX [b0968].
- H+ + Cis-hexadec-9-enoyl-[acyl-carrier protein] (n-C16:1) + Phosphate → Hexadecanoyl-phosphate (n-C16:1) + Acyl carrier protein in the cytosol. Acyl-(acyl carrier protein):phosphate acyltransferase (C16:1), encoded by acpP [b1094] and plsX [b1090].
- Hexadecanoyl-phosphate (n-C16:1) + H2O → 2 H+ + Hexadecenoate (n-C16:1) + Phosphate in the cytosol. Acylphosphatase (C16:1), encoded by yccX [b0968].
- H+ + Phosphate + Octadecanoyl-ACP (n-C18:0ACP) → Octadecanoyl-phosphate (n-C18:0) + Acyl carrier protein in the cytosol. Acyl-(acyl carrier protein):phosphate acyltransferase (C18:0), encoded by acpP [b1094] and plsX [b1090].
- H2O + Octadecanoyl-phosphate (n-C18:0) → 2 H+ + Octadecanoate (n-C18:0) + Phosphate in the cytosol. Acylphosphatase (C18:0), encoded by yccX [b0968].
- H+ + Phosphate + Dodecanoyl-ACP (n-C12:0ACP) → Dodecanoly-phosphate (n-C12:0) + Acyl carrier protein in the cytosol. Acyl-(acyl carrier protein):phosphate acyltransferase (C12:0), encoded by acpP [b1094] and plsX [b1090].
- Dodecanoly-phosphate (n-C12:0) + H2O → 2 H+ + Phosphate + Dodecanoate (n-C12:0) in the cytosol. Acylphosphatase (C12:0), encoded by yccX [b0968].
- H+ + Phosphate + Palmitoyl-ACP (n-C16:0ACP) → Hexadecanoyl-phosphate (n-C16:0) + Acyl carrier protein in the cytosol. Acyl-(acyl carrier protein):phosphate acyltransferase (C16:0), encoded by acpP [b1094] and plsX [b1090].
- Hexadecanoyl-phosphate (n-C16:0) + H2O → 2 H+ + Phosphate + Hexadecanoate (n-C16:0) in the cytosol. Acylphosphatase (C16:0), encoded by yccX [b0968].
- H+ + Phosphate + Cis-octadec-11-enoyl-[acyl-carrier protein] (n-C18:1) → Octadecanoyl-phosphate (n-C18:1) + Acyl carrier protein in the cytosol. Acyl-(acyl carrier protein):phosphate acyltransferase (C18:1), encoded by acpP [b1094] and plsX [b1090].
- H2O + Octadecanoyl-phosphate (n-C18:1) → 2 H+ + Octadecenoate (n-C18:1) + Phosphate in the cytosol. Acylphosphatase (C18:1), encoded by yccX [b0968].
- H+ + Phosphate + Myristoyl-ACP (n-C14:0ACP) → Tetradecanoyl-phosphate (n-C14:0) + Acyl carrier protein in the cytosol. Acyl-(acyl carrier protein):phosphate acyltransferase (C14:0), encoded by acpP [b1094] and plsX [b1090].
- Tetradecanoyl-phosphate (n-C14:0) + H2O → 2 H+ + Phosphate + Tetradecanoate (n-C14:0) in the cytosol. Acylphosphatase (C14:0), encoded by yccX [b0968].

Subsystem: Glycerophospholipid Metabolism